Thiamine metabolism in Escherichia coli E110019
Subsystem of AGORA2 Escherichia coli E110019, a genome-scale metabolic model of Escherichia coli E110019, version 2.01. It holds 11 reactions and 18 genes.

- 5-amino-1-(5-phospho-D-ribosyl)imidazole + Water => 4-Amino-5-hydroxymethyl-2-methylpyrimidine + glycolaldehyde + 0.5 O2 + hydrogenphosphate in the cytosol. 4-amino-5-hydroxymethyl-2-methylpyrimidine synthetase, encoded by ECE110019_RS04755.
- 4-Amino-5-hydroxymethyl-2-methylpyrimidine + ATP => 4-Amino-2-methyl-5-phosphomethylpyrimidine + ADP + proton in the cytosol. hydroxymethylpyrimidine kinase (ATP) (EC 2.7.1.49), encoded by ECE110019_RS12725.
- 4-Amino-2-methyl-5-phosphomethylpyrimidine + ATP => 2-Methyl-4-amino-5-hydroxymethylpyrimidine diphosphate + ADP in the cytosol. phosphomethylpyrimidine kinase (EC 2.7.4.7), encoded by ECE110019_RS12725.
- 2-Methyl-4-amino-5-hydroxymethylpyrimidine diphosphate + 4-Methyl-5-(2-phosphoethyl)-thiazole + proton => Diphosphate + Thiamin monophosphate in the cytosol. thiamine-phosphate diphosphorylase (EC 2.5.1.3), encoded by ECE110019_RS04750.
- Water + Thiamin monophosphate => hydrogenphosphate + Thiamin in the cytosol. Thiamin Phosphatase (EC 3.1.3.1, 3.1.3.100, 3.1.3.2), encoded by WP_001299673.1.
- ATP + Thiamin => ADP + proton + Thiamin monophosphate in the cytosol. thiamine kinase (EC 2.7.1.89), encoded by ECE110019_RS21810 or WP_001116551.1.
- ATP + Thiamin monophosphate => ADP + Thiamine diphosphate in the cytosol. thiamine-phosphate kinase (EC 2.7.4.16), encoded by ECE110019_RS09160 or WP_000742089.1.
- Water + Thiamin => 4-Amino-5-hydroxymethyl-2-methylpyrimidine + 4-Methyl-5-(2-hydroxyethyl)-thiazole + proton in the cytosol. thiaminase (EC 3.5.99.2), encoded by WP_000766904.1 or WP_001237072.1 or ECE110019_RS26390.
- 4-Methyl-5-(2-hydroxyethyl)-thiazole + ATP => 4-Methyl-5-(2-phosphoethyl)-thiazole + ADP + proton in the cytosol. hydroxyethylthiazole kinase (EC 2.7.1.50), encoded by WP_001195605.1 or ECE110019_RS12730.
- 5-amino-1-(5-phospho-D-ribosyl)imidazole + Water + Nicotinamide adenine dinucleotide => 4-Amino-2-methyl-5-phosphomethylpyrimidine + 2 Formate + 3 proton + Nicotinamide adenine dinucleotide - reduced in the cytosol. 4-amino-2-methyl-5-phosphomethylpyrimidine synthetase, no gene assigned.
- ATP + L-cysteine + 1-deoxy-D-xylulose 5-phosphate + L-tyrosine => 4-Hydroxy-benzyl alcohol + 4-Methyl-5-(2-phosphoethyl)-thiazole + L-alanine + AMP + Carbon dioxide + Water + proton + Diphosphate in the cytosol. thiazole phosphate synthesis, encoded by unknown gene and WP_000144562.1 and ECE110019_RS04745 and unknown gene and (WP_001166230.1 or ECE110019_RS04740) and ECE110019_RS04735.